KBase model GCF_000758725.1: Galactose metabolism
Organism: Paenibacillus odorifer
10 reactions and 19 genes.
The model file names no subsystems; reactions are grouped by the subsystem or pathway that their identifiers have in BiGG, VMH, KEGG or MetaCyc, so a group may be only a fragment of its pathway.

reaction | equation | compartment | EC | gene rule | PMID
rxn02314_c0: ATP:D-tagatose-6-phosphate 1-phosphotransferase | ATP + D-Tagatose 6-phosphate ⇌ ADP + H+ + D-Tagatose 1,6-biphosphate | cytosol | 2.7.1.11, 2.7.1.144, 2.7.1.56 | pfkB [PODO_RS21410] or pfkA [PODO_RS09990] | -
rxn00214_c0: UDPglucose 4-epimerase | UDP-glucose ⇌ UDP-galactose | cytosol | 5.1.3.2 | PODO_RS08780 and galE [PODO_RS07955] and PODO_RS24000 and PODO_RS24675 and PODO_RS17220 | -
rxn00355_c0: UTP:alpha-D-galactose-1-phosphate uridylyltransferase | UTP + D-Galactose 1-phosphate ⇌ PPi + UDP-galactose | cytosol | 2.7.7.10 | PODO_RS07960 | -
rxn02596_c0: a-galactosidase (stachyose) | H2O + Stachyose → Galactose + Melitose | cytosol | 3.2.1.22 | melA [PODO_RS15660] and PODO_RS30155 and melA [PODO_RS08485] and PODO_RS04140 and PODO_RS21895 and PODO_RS08830 | -
rxn00817_c0: melibiose galactohydrolase | H2O + Melibiose ⇌ D-Glucose + Galactose | cytosol | 3.2.1.22 | melA [PODO_RS15660] and PODO_RS30155 and melA [PODO_RS08485] and PODO_RS21895 and PODO_RS04140 and PODO_RS08830 | -
rxn00808_c0: ATP:D-galactose 1-phosphotransferase | ATP + Galactose ⇌ ADP + H+ + D-Galactose 1-phosphate | cytosol | 2.7.1.6 | PODO_RS07950 | -
rxn00818_c0: Raffinose galactohydrolase | H2O + Melitose → Sucrose + Galactose | cytosol | 3.2.1.22 | melA [PODO_RS15660] and PODO_RS30155 and melA [PODO_RS08485] and PODO_RS04140 and PODO_RS21895 and PODO_RS08830 | -
rxn00575_c0: sucrose glucohydrolase | H2O + Sucrose → D-Glucose + D-Fructose | cytosol | 3.2.1.10, 3.2.1.20, 3.2.1.48 | PODO_RS08430 and PODO_RS05120 and PODO_RS24280 | -
rxn01737_c0: Raffinose fructohydrolase | H2O + Melitose → D-Fructose + Melibiose | cytosol | 3.2.1.26 | PODO_RS07020 and PODO_RS07030 | -
rxn03838_c0: rxn03838 | H2O + Manninotriose → Galactose + Melibiose | cytosol | 3.2.1.22 | melA [PODO_RS15660] and PODO_RS30155 and melA [PODO_RS08485] and PODO_RS21895 and PODO_RS04140 and PODO_RS08830 | -

Genes: pfkB, pfkA, PODO_RS08780, galE, PODO_RS24000, PODO_RS24675, PODO_RS17220, PODO_RS08430, PODO_RS05120, PODO_RS24280, melA, PODO_RS30155, PODO_RS21895, PODO_RS04140, PODO_RS08830, PODO_RS07960, PODO_RS07020, PODO_RS07030, PODO_RS07950